Transport in an organism or community that the file does not name
Subsystem of Model Exported from COBRA Toolbox (Yu-sysbio/iBag), a genome-scale metabolic model of an organism or community that the file does not name. It holds 150 reactions and 79 genes.
The model file names no subsystems; reactions are grouped by the subsystem or pathway that their identifiers have in BiGG, VMH, KEGG or MetaCyc, so a group may be only a fragment of its pathway.

- CO2 [extracellular] => CO2 [cytosol]. T0008, encoded by unknown gene.
- Folate [extracellular] + H+ [extracellular] => Folate [cytosol] + H+ [cytosol]. T0010, no gene assigned.
- Guanine [extracellular] + H+ [extracellular] => Guanine [cytosol] + H+ [cytosol]. T0013, encoded by unknown gene.
- H+ [extracellular] => H+ [cytosol]. T0025, encoded by unknown gene.
- ATP [cytosol] + Choline [extracellular] + H2O [cytosol] => ADP [cytosol] + Choline [cytosol] + Phosphate [cytosol]. T0034, encoded by Bcoa_0768 or Bcoa_0770.
- ATP [cytosol] + Fe2+ [extracellular] + H2O [cytosol] => ADP [cytosol] + Fe2+ [cytosol] + Phosphate [cytosol]. T0037, encoded by Bcoa_3047.
- H2O [extracellular] => H2O [cytosol]. T0043, no gene assigned.
- H+ [extracellular] + L_Asparagine [extracellular] => H+ [cytosol] + L_Asparagine [cytosol]. T0047, encoded by unknown gene.
- NH3 [extracellular] => NH3 [cytosol]. T0056, encoded by Bcoa_0937.
- O2 [extracellular] => O2 [cytosol]. T0057, encoded by unknown gene.
- H+ [cytosol] + Phosphate [cytosol] => H+ [extracellular] + Phosphate [extracellular]. T0058, encoded by Bcoa_2181.
- H+ [cytosol] + PPi [cytosol] => H+ [extracellular] + PPi [extracellular]. T0066, encoded by Bcoa_2181.
- H+ [cytosol] + L_Methionine [cytosol] => H+ [extracellular] + L_Methionine [extracellular]. T0072, encoded by unknown gene.
- CO2 [cytosol] => CO2 [extracellular]. (reversible), encoded by unknown gene.
- H2O [cytosol] => H2O [extracellular]. (reversible), no gene assigned.
- NH3 [cytosol] => NH3 [extracellular]. (reversible), encoded by Bcoa_0937.
- O2 [cytosol] => O2 [extracellular]. (reversible), encoded by unknown gene.
- ATP [cytosol] + H2O [cytosol] + Phosphate [extracellular] => pmet_T0041 [cytosol]. (arm), encoded by (Bcoa_0469 and Bcoa_0472 and Bcoa_0471 and Bcoa_0473) or (Bcoa_0470 and Bcoa_0472 and Bcoa_0471 and Bcoa_0473).
- 1.634e-05 prot_G2TQ44 [cytosol] + 1.634e-05 prot_G2TQ46 [cytosol] + 1.634e-05 prot_G2TQ47 [cytosol] + 1.634e-05 prot_G2TQ48 [cytosol] + pmet_T0041_REV [cytosol] => ATP [cytosol] + H2O [cytosol] + Phosphate [extracellular]. (reversible) (No1), encoded by Bcoa_0469 and Bcoa_0472 and Bcoa_0471 and Bcoa_0473.
- 1.634e-05 prot_G2TQ46 [cytosol] + 1.634e-05 prot_G2TQ47 [cytosol] + 1.634e-05 prot_G2TQ48 [cytosol] + 1.634e-05 prot_G2TQ45 [cytosol] + pmet_T0041_REV [cytosol] => ATP [cytosol] + H2O [cytosol] + Phosphate [extracellular]. (reversible) (No2), encoded by Bcoa_0470 and Bcoa_0472 and Bcoa_0471 and Bcoa_0473.
- 2.3294e-07 prot_G2THA1 [cytosol] + 2.3294e-07 prot_G2THA3 [cytosol] + 2.3294e-07 prot_G2THA4 [cytosol] + 2.3294e-07 prot_G2TLG5 [cytosol] + 2.3294e-07 prot_G2TLG6 [cytosol] + pmet_T0059_REV [cytosol] => Cellobiose [extracellular] + Phosphoenolpyruvate [cytosol]. (reversible) (No1), encoded by Bcoa_0786 and Bcoa_0785 and Bcoa_0783 and Bcoa_0242 and Bcoa_0243.
- Cellobiose [extracellular] + Phosphoenolpyruvate [cytosol] => pmet_T0059 [extracellular]. (arm), encoded by (Bcoa_0786 and Bcoa_0785 and Bcoa_0783 and Bcoa_0242 and Bcoa_0243) or (Bcoa_0693 and Bcoa_0692 and Bcoa_0690 and Bcoa_0242 and Bcoa_0243).
- pmet_T0059 [extracellular] + 2.3294e-07 prot_G2THA1 [cytosol] + 2.3294e-07 prot_G2THA3 [cytosol] + 2.3294e-07 prot_G2THA4 [cytosol] + 2.3294e-07 prot_G2TLG5 [cytosol] + 2.3294e-07 prot_G2TLG6 [cytosol] => Cellobiose_6_phosphate [cytosol] + Pyruvate [cytosol]. (No1), encoded by Bcoa_0786 and Bcoa_0785 and Bcoa_0783 and Bcoa_0242 and Bcoa_0243.
- H+ [cytosol] + Pyruvate [cytosol] => H+ [extracellular] + Pyruvate [extracellular]. (reversible), encoded by unknown gene.
- H+ [extracellular] + Pyruvate [extracellular] => H+ [cytosol] + Pyruvate [cytosol]. T0071, encoded by unknown gene.
- D_fructose_1_phosphate [cytosol] + Pyruvate [cytosol] + 2.3294e-07 prot_G2TLG5 [cytosol] + 2.3294e-07 prot_G2TLG6 [cytosol] + 2.3294e-07 prot_G2TLM4 [cytosol] => D_Fructose [extracellular] + Phosphoenolpyruvate [cytosol]. (reversible) (No1), encoded by Bcoa_1921 and Bcoa_0242 and Bcoa_0243.
- D_Fructose [extracellular] + Phosphoenolpyruvate [cytosol] + 2.3294e-07 prot_G2TLG5 [cytosol] + 2.3294e-07 prot_G2TLG6 [cytosol] + 2.3294e-07 prot_G2TLM4 [cytosol] => D_fructose_1_phosphate [cytosol] + Pyruvate [cytosol]. (No1), encoded by Bcoa_1921 and Bcoa_0242 and Bcoa_0243.
- Pyruvate [cytosol] + Sucrose_6_phosphate [cytosol] + 2.3294e-07 prot_G2TLG5 [cytosol] + 2.3294e-07 prot_G2TLG6 [cytosol] + 2.3294e-07 prot_G2TKE5 [cytosol] => Phosphoenolpyruvate [cytosol] + Sucrose [extracellular]. (reversible) (No1), encoded by Bcoa_2118 and Bcoa_0242 and Bcoa_0243.
- D_Mannose [extracellular] + Phosphoenolpyruvate [cytosol] => pmet_T0061 [extracellular]. (arm), encoded by (Bcoa_0642 and Bcoa_0643 and Bcoa_0644 and Bcoa_0242 and Bcoa_0243) or (Bcoa_0642 and Bcoa_0643 and Bcoa_0645 and Bcoa_0242 and Bcoa_0243) or (Bcoa_1655 and Bcoa_1654 and Bcoa_0644 and Bcoa_0242 and Bcoa_0243) or (Bcoa_1655 and Bcoa_1654 and Bcoa_0645 and Bcoa_0242 and Bcoa_0243).
- 2.3294e-07 prot_G2TLG5 [cytosol] + 2.3294e-07 prot_G2TLG6 [cytosol] + pmet_T0061 [extracellular] + 2.3294e-07 prot_G2TQL3 [cytosol] + 2.3294e-07 prot_G2TQL4 [cytosol] + 2.3294e-07 prot_G2TQL5 [cytosol] => D_Mannose_6_phosphate [cytosol] + Pyruvate [cytosol]. (No1), encoded by Bcoa_0642 and Bcoa_0643 and Bcoa_0644 and Bcoa_0242 and Bcoa_0243.
- 2.3294e-07 prot_G2TLG5 [cytosol] + 2.3294e-07 prot_G2TLG6 [cytosol] + pmet_T0061 [extracellular] + 2.3294e-07 prot_G2TQL3 [cytosol] + 2.3294e-07 prot_G2TQL4 [cytosol] + 2.3294e-07 prot_G2TQL6 [cytosol] => D_Mannose_6_phosphate [cytosol] + Pyruvate [cytosol]. (No2), encoded by Bcoa_0642 and Bcoa_0643 and Bcoa_0645 and Bcoa_0242 and Bcoa_0243.
- 2.3294e-07 prot_G2TLG5 [cytosol] + 2.3294e-07 prot_G2TLG6 [cytosol] + pmet_T0061 [extracellular] + 2.3294e-07 prot_G2TQL5 [cytosol] + 2.3294e-07 prot_G2TJ86 [cytosol] + 2.3294e-07 prot_G2TJ87 [cytosol] => D_Mannose_6_phosphate [cytosol] + Pyruvate [cytosol]. (No3), encoded by Bcoa_1655 and Bcoa_1654 and Bcoa_0644 and Bcoa_0242 and Bcoa_0243.
- 2.3294e-07 prot_G2TLG5 [cytosol] + 2.3294e-07 prot_G2TLG6 [cytosol] + pmet_T0061 [extracellular] + 2.3294e-07 prot_G2TQL6 [cytosol] + 2.3294e-07 prot_G2TJ86 [cytosol] + 2.3294e-07 prot_G2TJ87 [cytosol] => D_Mannose_6_phosphate [cytosol] + Pyruvate [cytosol]. (No4), encoded by Bcoa_1655 and Bcoa_1654 and Bcoa_0645 and Bcoa_0242 and Bcoa_0243.
- Glucose [extracellular] + Phosphoenolpyruvate [cytosol] => pmet_T0062 [extracellular]. (arm), encoded by (Bcoa_2358 and Bcoa_0242 and Bcoa_0243 and Bcoa_1807) or (Bcoa_1913 and Bcoa_0242 and Bcoa_0243 and Bcoa_1807) or (Bcoa_1809 and Bcoa_0242 and Bcoa_0243 and Bcoa_1807) or (Bcoa_1052 and Bcoa_0242 and Bcoa_0243 and Bcoa_1807).
- 2.3294e-07 prot_G2TLG5 [cytosol] + 2.3294e-07 prot_G2TLG6 [cytosol] + pmet_T0062 [extracellular] + 2.3294e-07 prot_G2TJZ3 [cytosol] + 2.3294e-07 prot_G2TLT5 [cytosol] => Glucose_6_phosphate [cytosol] + Pyruvate [cytosol]. (No1), encoded by Bcoa_2358 and Bcoa_0242 and Bcoa_0243 and Bcoa_1807.
- 2.3294e-07 prot_G2TLG5 [cytosol] + 2.3294e-07 prot_G2TLG6 [cytosol] + pmet_T0062 [extracellular] + 2.3294e-07 prot_G2TJZ3 [cytosol] + 2.3294e-07 prot_G2TLL6 [cytosol] => Glucose_6_phosphate [cytosol] + Pyruvate [cytosol]. (No2), encoded by Bcoa_1913 and Bcoa_0242 and Bcoa_0243 and Bcoa_1807.
- 2.3294e-07 prot_G2TLG5 [cytosol] + 2.3294e-07 prot_G2TLG6 [cytosol] + pmet_T0062 [extracellular] + 2.3294e-07 prot_G2TJZ3 [cytosol] + 2.3294e-07 prot_G2TJZ5 [cytosol] => Glucose_6_phosphate [cytosol] + Pyruvate [cytosol]. (No3), encoded by Bcoa_1809 and Bcoa_0242 and Bcoa_0243 and Bcoa_1807.
- 2.3294e-07 prot_G2TLG5 [cytosol] + 2.3294e-07 prot_G2TLG6 [cytosol] + pmet_T0062 [extracellular] + 2.3294e-07 prot_G2TJZ3 [cytosol] + 2.3294e-07 prot_G2THD1 [cytosol] => Glucose_6_phosphate [cytosol] + Pyruvate [cytosol]. (No4), encoded by Bcoa_1052 and Bcoa_0242 and Bcoa_0243 and Bcoa_1807.
- Maltose [extracellular] + Phosphoenolpyruvate [cytosol] => pmet_T0063 [extracellular]. (arm), encoded by (Bcoa_2358 and Bcoa_0242 and Bcoa_0243 and Bcoa_1807) or (Bcoa_1913 and Bcoa_0242 and Bcoa_0243 and Bcoa_1807) or (Bcoa_1809 and Bcoa_0242 and Bcoa_0243 and Bcoa_1807) or (Bcoa_1052 and Bcoa_0242 and Bcoa_0243 and Bcoa_1807).
- 2.3294e-07 prot_G2TLG5 [cytosol] + 2.3294e-07 prot_G2TLG6 [cytosol] + 2.3294e-07 prot_G2TJZ3 [cytosol] + 2.3294e-07 prot_G2TLT5 [cytosol] + pmet_T0063 [extracellular] => Maltose_6_phosphate [cytosol] + Pyruvate [cytosol]. (No1), encoded by Bcoa_2358 and Bcoa_0242 and Bcoa_0243 and Bcoa_1807.
- 2.3294e-07 prot_G2TLG5 [cytosol] + 2.3294e-07 prot_G2TLG6 [cytosol] + 2.3294e-07 prot_G2TJZ3 [cytosol] + 2.3294e-07 prot_G2TLL6 [cytosol] + pmet_T0063 [extracellular] => Maltose_6_phosphate [cytosol] + Pyruvate [cytosol]. (No2), encoded by Bcoa_1913 and Bcoa_0242 and Bcoa_0243 and Bcoa_1807.
- 2.3294e-07 prot_G2TLG5 [cytosol] + 2.3294e-07 prot_G2TLG6 [cytosol] + 2.3294e-07 prot_G2TJZ3 [cytosol] + 2.3294e-07 prot_G2TJZ5 [cytosol] + pmet_T0063 [extracellular] => Maltose_6_phosphate [cytosol] + Pyruvate [cytosol]. (No3), encoded by Bcoa_1809 and Bcoa_0242 and Bcoa_0243 and Bcoa_1807.
- 2.3294e-07 prot_G2TLG5 [cytosol] + 2.3294e-07 prot_G2TLG6 [cytosol] + 2.3294e-07 prot_G2TJZ3 [cytosol] + 2.3294e-07 prot_G2THD1 [cytosol] + pmet_T0063 [extracellular] => Maltose_6_phosphate [cytosol] + Pyruvate [cytosol]. (No4), encoded by Bcoa_1052 and Bcoa_0242 and Bcoa_0243 and Bcoa_1807.
- Phosphoenolpyruvate [cytosol] + Sucrose [extracellular] + 2.3294e-07 prot_G2TLG5 [cytosol] + 2.3294e-07 prot_G2TLG6 [cytosol] + 2.3294e-07 prot_G2TKE5 [cytosol] => Pyruvate [cytosol] + Sucrose_6_phosphate [cytosol]. (No1), encoded by Bcoa_2118 and Bcoa_0242 and Bcoa_0243.
- Phosphoenolpyruvate [cytosol] + Trehalose [extracellular] => pmet_T0065 [cytosol]. (arm), encoded by (Bcoa_2358 and Bcoa_0242 and Bcoa_0243 and Bcoa_1051) or (Bcoa_1913 and Bcoa_0242 and Bcoa_0243 and Bcoa_1051) or (Bcoa_1809 and Bcoa_0242 and Bcoa_0243 and Bcoa_1051) or (Bcoa_1052 and Bcoa_0242 and Bcoa_0243 and Bcoa_1051).
- pmet_T0059 [extracellular] + 2.3294e-07 prot_G2TLG5 [cytosol] + 2.3294e-07 prot_G2TLG6 [cytosol] + 2.3294e-07 prot_G2TQR1 [cytosol] + 2.3294e-07 prot_G2TQR3 [cytosol] + 2.3294e-07 prot_G2TQR4 [cytosol] => Cellobiose_6_phosphate [cytosol] + Pyruvate [cytosol]. (No2), encoded by Bcoa_0693 and Bcoa_0692 and Bcoa_0690 and Bcoa_0242 and Bcoa_0243.
- 2.3294e-07 prot_G2TLG5 [cytosol] + 2.3294e-07 prot_G2TLG6 [cytosol] + 2.3294e-07 prot_G2TQR1 [cytosol] + 2.3294e-07 prot_G2TQR3 [cytosol] + 2.3294e-07 prot_G2TQR4 [cytosol] + pmet_T0059_REV [cytosol] => Cellobiose [extracellular] + Phosphoenolpyruvate [cytosol]. (reversible) (No2), encoded by Bcoa_0693 and Bcoa_0692 and Bcoa_0690 and Bcoa_0242 and Bcoa_0243.
- 2.3294e-07 prot_G2TLG5 [cytosol] + 2.3294e-07 prot_G2TLG6 [cytosol] + 2.3294e-07 prot_G2TQL3 [cytosol] + 2.3294e-07 prot_G2TQL4 [cytosol] + 2.3294e-07 prot_G2TQL5 [cytosol] + pmet_T0061_REV [cytosol] => D_Mannose [extracellular] + Phosphoenolpyruvate [cytosol]. (reversible) (No1), encoded by Bcoa_0642 and Bcoa_0643 and Bcoa_0644 and Bcoa_0242 and Bcoa_0243.
- 2.3294e-07 prot_G2TLG5 [cytosol] + 2.3294e-07 prot_G2TLG6 [cytosol] + 2.3294e-07 prot_G2TQL3 [cytosol] + 2.3294e-07 prot_G2TQL4 [cytosol] + 2.3294e-07 prot_G2TQL6 [cytosol] + pmet_T0061_REV [cytosol] => D_Mannose [extracellular] + Phosphoenolpyruvate [cytosol]. (reversible) (No2), encoded by Bcoa_0642 and Bcoa_0643 and Bcoa_0645 and Bcoa_0242 and Bcoa_0243.
- 2.3294e-07 prot_G2TLG5 [cytosol] + 2.3294e-07 prot_G2TLG6 [cytosol] + 2.3294e-07 prot_G2TQL5 [cytosol] + 2.3294e-07 prot_G2TJ86 [cytosol] + 2.3294e-07 prot_G2TJ87 [cytosol] + pmet_T0061_REV [cytosol] => D_Mannose [extracellular] + Phosphoenolpyruvate [cytosol]. (reversible) (No3), encoded by Bcoa_1655 and Bcoa_1654 and Bcoa_0644 and Bcoa_0242 and Bcoa_0243.
- 2.3294e-07 prot_G2TLG5 [cytosol] + 2.3294e-07 prot_G2TLG6 [cytosol] + 2.3294e-07 prot_G2TQL6 [cytosol] + 2.3294e-07 prot_G2TJ86 [cytosol] + 2.3294e-07 prot_G2TJ87 [cytosol] + pmet_T0061_REV [cytosol] => D_Mannose [extracellular] + Phosphoenolpyruvate [cytosol]. (reversible) (No4), encoded by Bcoa_1655 and Bcoa_1654 and Bcoa_0645 and Bcoa_0242 and Bcoa_0243.
- 2.3294e-07 prot_G2TLG5 [cytosol] + 2.3294e-07 prot_G2TLG6 [cytosol] + 2.3294e-07 prot_G2TJZ3 [cytosol] + 2.3294e-07 prot_G2TLT5 [cytosol] + pmet_T0062_REV [cytosol] => Glucose [extracellular] + Phosphoenolpyruvate [cytosol]. (reversible) (No1), encoded by Bcoa_2358 and Bcoa_0242 and Bcoa_0243 and Bcoa_1807.
- 2.3294e-07 prot_G2TLG5 [cytosol] + 2.3294e-07 prot_G2TLG6 [cytosol] + 2.3294e-07 prot_G2TJZ3 [cytosol] + 2.3294e-07 prot_G2TLL6 [cytosol] + pmet_T0062_REV [cytosol] => Glucose [extracellular] + Phosphoenolpyruvate [cytosol]. (reversible) (No2), encoded by Bcoa_1913 and Bcoa_0242 and Bcoa_0243 and Bcoa_1807.
- 2.3294e-07 prot_G2TLG5 [cytosol] + 2.3294e-07 prot_G2TLG6 [cytosol] + 2.3294e-07 prot_G2TJZ3 [cytosol] + 2.3294e-07 prot_G2TJZ5 [cytosol] + pmet_T0062_REV [cytosol] => Glucose [extracellular] + Phosphoenolpyruvate [cytosol]. (reversible) (No3), encoded by Bcoa_1809 and Bcoa_0242 and Bcoa_0243 and Bcoa_1807.
- 2.3294e-07 prot_G2TLG5 [cytosol] + 2.3294e-07 prot_G2TLG6 [cytosol] + 2.3294e-07 prot_G2TJZ3 [cytosol] + 2.3294e-07 prot_G2THD1 [cytosol] + pmet_T0062_REV [cytosol] => Glucose [extracellular] + Phosphoenolpyruvate [cytosol]. (reversible) (No4), encoded by Bcoa_1052 and Bcoa_0242 and Bcoa_0243 and Bcoa_1807.
- 2.3294e-07 prot_G2TLG5 [cytosol] + 2.3294e-07 prot_G2TLG6 [cytosol] + 2.3294e-07 prot_G2TJZ3 [cytosol] + 2.3294e-07 prot_G2TLT5 [cytosol] + pmet_T0063_REV [cytosol] => Maltose [extracellular] + Phosphoenolpyruvate [cytosol]. (reversible) (No1), encoded by Bcoa_2358 and Bcoa_0242 and Bcoa_0243 and Bcoa_1807.
- 2.3294e-07 prot_G2TLG5 [cytosol] + 2.3294e-07 prot_G2TLG6 [cytosol] + 2.3294e-07 prot_G2TJZ3 [cytosol] + 2.3294e-07 prot_G2TLL6 [cytosol] + pmet_T0063_REV [cytosol] => Maltose [extracellular] + Phosphoenolpyruvate [cytosol]. (reversible) (No2), encoded by Bcoa_1913 and Bcoa_0242 and Bcoa_0243 and Bcoa_1807.
- 2.3294e-07 prot_G2TLG5 [cytosol] + 2.3294e-07 prot_G2TLG6 [cytosol] + 2.3294e-07 prot_G2TJZ3 [cytosol] + 2.3294e-07 prot_G2TJZ5 [cytosol] + pmet_T0063_REV [cytosol] => Maltose [extracellular] + Phosphoenolpyruvate [cytosol]. (reversible) (No3), encoded by Bcoa_1809 and Bcoa_0242 and Bcoa_0243 and Bcoa_1807.
- 2.3294e-07 prot_G2TLG5 [cytosol] + 2.3294e-07 prot_G2TLG6 [cytosol] + 2.3294e-07 prot_G2TJZ3 [cytosol] + 2.3294e-07 prot_G2THD1 [cytosol] + pmet_T0063_REV [cytosol] => Maltose [extracellular] + Phosphoenolpyruvate [cytosol]. (reversible) (No4), encoded by Bcoa_1052 and Bcoa_0242 and Bcoa_0243 and Bcoa_1807.
- 2.3294e-07 prot_G2TLG5 [cytosol] + 2.3294e-07 prot_G2TLG6 [cytosol] + 2.3294e-07 prot_G2TLT5 [cytosol] + 2.3294e-07 prot_G2TRJ3 [cytosol] + pmet_T0065_REV [cytosol] => Phosphoenolpyruvate [cytosol] + Trehalose [extracellular]. (reversible) (No1), encoded by Bcoa_2358 and Bcoa_0242 and Bcoa_0243 and Bcoa_1051.
- 2.3294e-07 prot_G2TLG5 [cytosol] + 2.3294e-07 prot_G2TLG6 [cytosol] + 2.3294e-07 prot_G2TLL6 [cytosol] + 2.3294e-07 prot_G2TRJ3 [cytosol] + pmet_T0065_REV [cytosol] => Phosphoenolpyruvate [cytosol] + Trehalose [extracellular]. (reversible) (No2), encoded by Bcoa_1913 and Bcoa_0242 and Bcoa_0243 and Bcoa_1051.
- 2.3294e-07 prot_G2TLG5 [cytosol] + 2.3294e-07 prot_G2TLG6 [cytosol] + 2.3294e-07 prot_G2TJZ5 [cytosol] + 2.3294e-07 prot_G2TRJ3 [cytosol] + pmet_T0065_REV [cytosol] => Phosphoenolpyruvate [cytosol] + Trehalose [extracellular]. (reversible) (No3), encoded by Bcoa_1809 and Bcoa_0242 and Bcoa_0243 and Bcoa_1051.
- 2.3294e-07 prot_G2TLG5 [cytosol] + 2.3294e-07 prot_G2TLG6 [cytosol] + 2.3294e-07 prot_G2THD1 [cytosol] + 2.3294e-07 prot_G2TRJ3 [cytosol] + pmet_T0065_REV [cytosol] => Phosphoenolpyruvate [cytosol] + Trehalose [extracellular]. (reversible) (No4), encoded by Bcoa_1052 and Bcoa_0242 and Bcoa_0243 and Bcoa_1051.
- (R)_3_Hydroxybutanoate [extracellular] => (R)_3_Hydroxybutanoate [cytosol]. T0001, encoded by unknown gene.
- (R)_3_Hydroxybutanoate [cytosol] => (R)_3_Hydroxybutanoate [extracellular]. (reversible), encoded by unknown gene.
- Fumarate [extracellular] + H+ [extracellular] => Fumarate [cytosol] + H+ [cytosol]. T0002, encoded by Bcoa_0921.
- Fumarate [cytosol] + H+ [cytosol] => Fumarate [extracellular] + H+ [extracellular]. (reversible), encoded by Bcoa_0921.
- H+ [extracellular] + L_Malate [extracellular] => H+ [cytosol] + L_Malate [cytosol]. T0003, encoded by Bcoa_0921.
- H+ [cytosol] + L_Malate [cytosol] => H+ [extracellular] + L_Malate [extracellular]. (reversible), encoded by Bcoa_0921.
- 2_Oxoglutarate [extracellular] + H+ [extracellular] => 2_Oxoglutarate [cytosol] + H+ [cytosol]. T0004, encoded by Bcoa_1845.
- 2_Oxoglutarate [cytosol] + H+ [cytosol] => 2_Oxoglutarate [extracellular] + H+ [extracellular]. (reversible), encoded by Bcoa_1845.
- Acetate [extracellular] + H+ [extracellular] => Acetate [cytosol] + H+ [cytosol]. T0005, no gene assigned.
- Acetate [cytosol] + H+ [cytosol] => Acetate [extracellular] + H+ [extracellular]. (reversible), no gene assigned.
- Acetoin [extracellular] + H+ [extracellular] => Acetoin [cytosol] + H+ [cytosol]. T0006, no gene assigned.
- Acetoin [cytosol] + H+ [cytosol] => Acetoin [extracellular] + H+ [extracellular]. (reversible), no gene assigned.
- Citrate [extracellular] + H+ [extracellular] => Citrate [cytosol] + H+ [cytosol]. T0007, encoded by Bcoa_0934.
- Citrate [cytosol] + H+ [cytosol] => Citrate [extracellular] + H+ [extracellular]. (reversible), encoded by Bcoa_0934.
- Ethanol [extracellular] => Ethanol [cytosol]. T0009, no gene assigned.
- Ethanol [cytosol] => Ethanol [extracellular]. (reversible), no gene assigned.
- Formate [extracellular] + H+ [extracellular] => Formate [cytosol] + H+ [cytosol]. T0011, encoded by Bcoa_2166 or Bcoa_0745.
- Formate [cytosol] + H+ [cytosol] => Formate [extracellular] + H+ [extracellular]. (reversible), encoded by Bcoa_2166 or Bcoa_0745.
- Glycerol [cytosol] => Glycerol [extracellular]. T0012, encoded by Bcoa_0924.
- Glycerol [extracellular] => Glycerol [cytosol]. (reversible), encoded by Bcoa_0924.
- Cytosine [extracellular] + H+ [extracellular] => Cytosine [cytosol] + H+ [cytosol]. T0014, encoded by Bcoa_0814 or Bcoa_0833 or Bcoa_0558.
- Cytosine [cytosol] + H+ [cytosol] => Cytosine [extracellular] + H+ [extracellular]. (reversible), encoded by Bcoa_0814 or Bcoa_0833 or Bcoa_0558.
- D_Alanine [extracellular] + H+ [extracellular] => D_Alanine [cytosol] + H+ [cytosol]. T0015, encoded by Bcoa_3193 or Bcoa_0963.
- D_Alanine [cytosol] + H+ [cytosol] => D_Alanine [extracellular] + H+ [extracellular]. (reversible), encoded by Bcoa_3193 or Bcoa_0963.
- D_Gluconate [extracellular] + H+ [extracellular] => D_Gluconate [cytosol] + H+ [cytosol]. T0016, encoded by Bcoa_1740 or Bcoa_1048.
- D_Gluconate [cytosol] + H+ [cytosol] => D_Gluconate [extracellular] + H+ [extracellular]. (reversible), encoded by Bcoa_1740 or Bcoa_1048.
- GABA [extracellular] + H+ [extracellular] => GABA [cytosol] + H+ [cytosol]. T0017, encoded by Bcoa_0554.
- GABA [cytosol] + H+ [cytosol] => GABA [extracellular] + H+ [extracellular]. (reversible), encoded by Bcoa_0554.
- H+ [extracellular] + Hypoxanthine [extracellular] => H+ [cytosol] + Hypoxanthine [cytosol]. T0018, encoded by Bcoa_1598.
- H+ [cytosol] + Hypoxanthine [cytosol] => H+ [extracellular] + Hypoxanthine [extracellular]. (reversible), encoded by Bcoa_1598.
- H+ [extracellular] + L_Arabinose [extracellular] => H+ [cytosol] + L_Arabinose [cytosol]. T0019, encoded by Bcoa_2356.
- H+ [cytosol] + L_Arabinose [cytosol] => H+ [extracellular] + L_Arabinose [extracellular]. (reversible), encoded by Bcoa_2356.
- H+ [extracellular] + L_Histidine [extracellular] => H+ [cytosol] + L_Histidine [cytosol]. T0020, encoded by unknown gene.
- H+ [cytosol] + L_Histidine [cytosol] => H+ [extracellular] + L_Histidine [extracellular]. (reversible), encoded by unknown gene.
- H+ [extracellular] + L_Inositol [extracellular] => H+ [cytosol] + L_Inositol [cytosol]. T0021, encoded by Bcoa_1912 or Bcoa_0754.
- H+ [cytosol] + L_Inositol [cytosol] => H+ [extracellular] + L_Inositol [extracellular]. (reversible), encoded by Bcoa_1912 or Bcoa_0754.
- H+ [extracellular] + L_Isoleucine [extracellular] => H+ [cytosol] + L_Isoleucine [cytosol]. T0022, encoded by Bcoa_2053 or Bcoa_0388.
- H+ [cytosol] + L_Isoleucine [cytosol] => H+ [extracellular] + L_Isoleucine [extracellular]. (reversible), encoded by Bcoa_2053 or Bcoa_0388.
- H+ [extracellular] + L_Lactate [extracellular] => H+ [cytosol] + L_Lactate [cytosol]. T0023, encoded by Bcoa_0708.
- H+ [cytosol] + L_Lactate [cytosol] => H+ [extracellular] + L_Lactate [extracellular]. (reversible), encoded by Bcoa_0708.
- H+ [extracellular] + L_Leucine [extracellular] => H+ [cytosol] + L_Leucine [cytosol]. T0024, encoded by Bcoa_2053 or Bcoa_0388.
- H+ [cytosol] + L_Leucine [cytosol] => H+ [extracellular] + L_Leucine [extracellular]. (reversible), encoded by Bcoa_2053 or Bcoa_0388.
- H+ [extracellular] + L_Proline [extracellular] => H+ [cytosol] + L_Proline [cytosol]. T0026, encoded by Bcoa_2018 or Bcoa_1978 or Bcoa_0273.
- H+ [cytosol] + L_Proline [cytosol] => H+ [extracellular] + L_Proline [extracellular]. (reversible), encoded by Bcoa_2018 or Bcoa_1978 or Bcoa_0273.
- H+ [extracellular] + L_Valine [extracellular] => H+ [cytosol] + L_Valine [cytosol]. T0027, encoded by Bcoa_2053 or Bcoa_0388.
- H+ [cytosol] + L_Valine [cytosol] => H+ [extracellular] + L_Valine [extracellular]. (reversible), encoded by Bcoa_2053 or Bcoa_0388.
- H+ [extracellular] + Melibiose [extracellular] => H+ [cytosol] + Melibiose [cytosol]. T0028, encoded by Bcoa_2242 or Bcoa_0121.
- H+ [cytosol] + Melibiose [cytosol] => H+ [extracellular] + Melibiose [extracellular]. (reversible), encoded by Bcoa_2242 or Bcoa_0121.
- H+ [extracellular] + riboflavin [extracellular] => H+ [cytosol] + riboflavin [cytosol]. T0029, encoded by Bcoa_2926.
- H+ [cytosol] + riboflavin [cytosol] => H+ [extracellular] + riboflavin [extracellular]. (reversible), encoded by Bcoa_2926.
- H+ [extracellular] + Thiamin [extracellular] => H+ [cytosol] + Thiamin [cytosol]. T0030, encoded by Bcoa_3242.
- H+ [cytosol] + Thiamin [cytosol] => H+ [extracellular] + Thiamin [extracellular]. (reversible), encoded by Bcoa_3242.
- H+ [extracellular] + L_Tyrosine [extracellular] => H+ [cytosol] + L_Tyrosine [cytosol]. T0031, encoded by Bcoa_1886 or Bcoa_0780.
- H+ [cytosol] + L_Tyrosine [cytosol] => H+ [extracellular] + L_Tyrosine [extracellular]. (reversible), encoded by Bcoa_1886 or Bcoa_0780.
- H+ [extracellular] + Uracil [extracellular] => H+ [cytosol] + Uracil [cytosol]. T0032, encoded by Bcoa_1351 or Bcoa_0814 or Bcoa_0833 or Bcoa_0558 or Bcoa_1598 or Bcoa_1688 or Bcoa_1884.
- H+ [cytosol] + Uracil [cytosol] => H+ [extracellular] + Uracil [extracellular]. (reversible), encoded by Bcoa_1351 or Bcoa_0814 or Bcoa_0833 or Bcoa_0558 or Bcoa_1598 or Bcoa_1688 or Bcoa_1884.
- H+ [extracellular] + Xylose [extracellular] => H+ [cytosol] + Xylose [cytosol]. T0033, encoded by Bcoa_2352 or Bcoa_2356.
- H+ [cytosol] + Xylose [cytosol] => H+ [extracellular] + Xylose [extracellular]. (reversible), encoded by Bcoa_2352 or Bcoa_2356.
- H+ [extracellular] + L_Alanine [extracellular] => H+ [cytosol] + L_Alanine [cytosol]. T0044, encoded by Bcoa_0554 or Bcoa_3193 or Bcoa_1886 or Bcoa_0963.
- H+ [cytosol] + L_Alanine [cytosol] => H+ [extracellular] + L_Alanine [extracellular]. (reversible), encoded by Bcoa_0554 or Bcoa_3193 or Bcoa_1886 or Bcoa_0963.
- H+ [extracellular] + L_Arginine [extracellular] => H+ [cytosol] + L_Arginine [cytosol]. T0045, encoded by unknown gene.
- L_Arginine [cytosol] + Ornithine [extracellular] => L_Arginine [extracellular] + Ornithine [cytosol]. (reversible), encoded by Bcoa_0940 or Bcoa_0452.
- L_Arginine [extracellular] + Ornithine [cytosol] => L_Arginine [cytosol] + Ornithine [extracellular]. T0046, encoded by Bcoa_0940 or Bcoa_0452.
- H+ [extracellular] + L_Aspartate [extracellular] => H+ [cytosol] + L_Aspartate [cytosol]. T0048, encoded by unknown gene.
- H+ [cytosol] + L_Aspartate [cytosol] => H+ [extracellular] + L_Aspartate [extracellular]. (reversible), encoded by unknown gene.
- H+ [extracellular] + L_Cysteine [extracellular] => H+ [cytosol] + L_Cysteine [cytosol]. T0049, encoded by unknown gene.
- H+ [cytosol] + L_Cysteine [cytosol] => H+ [extracellular] + L_Cysteine [extracellular]. (reversible), encoded by unknown gene.
- H+ [extracellular] + L_Glutamate [extracellular] => H+ [cytosol] + L_Glutamate [cytosol]. T0050, encoded by Bcoa_1779 or Bcoa_1946.
- H+ [cytosol] + L_Glutamate [cytosol] => H+ [extracellular] + L_Glutamate [extracellular]. (reversible), encoded by Bcoa_1779 or Bcoa_1946.
- Glycine [extracellular] + H+ [extracellular] => Glycine [cytosol] + H+ [cytosol]. T0051, encoded by Bcoa_3193 or Bcoa_0963.
- Glycine [cytosol] + H+ [cytosol] => Glycine [extracellular] + H+ [extracellular]. (reversible), encoded by Bcoa_3193 or Bcoa_0963.
- H+ [cytosol] + L_Lysine [cytosol] => H+ [extracellular] + L_Lysine [extracellular]. T0052, encoded by Bcoa_1811 or Bcoa_1558 or Bcoa_1497 or Bcoa_3235 or Bcoa_0961 or Bcoa_1859 or Bcoa_0960 or Bcoa_1125.
- H+ [extracellular] + L_Lysine [extracellular] => H+ [cytosol] + L_Lysine [cytosol]. (reversible), encoded by Bcoa_1811 or Bcoa_1558 or Bcoa_1497 or Bcoa_3235 or Bcoa_0961 or Bcoa_1859 or Bcoa_0960 or Bcoa_1125.
- H+ [extracellular] + L_Phenylalanine [extracellular] => H+ [cytosol] + L_Phenylalanine [cytosol]. T0053, encoded by unknown gene.
- H+ [cytosol] + L_Phenylalanine [cytosol] => H+ [extracellular] + L_Phenylalanine [extracellular]. (reversible), encoded by unknown gene.
- H+ [extracellular] + L_Threonine [extracellular] => H+ [cytosol] + L_Threonine [cytosol]. T0054, encoded by Bcoa_0554 or Bcoa_3193 or Bcoa_1886 or Bcoa_0963.
- H+ [cytosol] + L_Threonine [cytosol] => H+ [extracellular] + L_Threonine [extracellular]. (reversible), encoded by Bcoa_0554 or Bcoa_3193 or Bcoa_1886 or Bcoa_0963.
- H+ [extracellular] + L_Tryptophan [extracellular] => H+ [cytosol] + L_Tryptophan [cytosol]. T0055, encoded by Bcoa_0411 or Bcoa_1886 or Bcoa_0780.
- H+ [cytosol] + L_Tryptophan [cytosol] => H+ [extracellular] + L_Tryptophan [extracellular]. (reversible), encoded by Bcoa_0411 or Bcoa_1886 or Bcoa_0780.
- H+ [extracellular] + L_Serine [extracellular] => H+ [cytosol] + L_Serine [cytosol]. T0067, encoded by Bcoa_3193 or Bcoa_0963.
- H+ [cytosol] + L_Serine [cytosol] => H+ [extracellular] + L_Serine [extracellular]. (reversible), encoded by Bcoa_3193 or Bcoa_0963.
- H+ [extracellular] + Succinate [extracellular] => H+ [cytosol] + Succinate [cytosol]. T0068, encoded by Bcoa_0921.
- H+ [cytosol] + Succinate [cytosol] => H+ [extracellular] + Succinate [extracellular]. (reversible), encoded by Bcoa_0921.
- H+ [extracellular] + Sulfate [extracellular] => H+ [cytosol] + Sulfate [cytosol]. T0069, encoded by unknown gene.
- H+ [cytosol] + Sulfate [cytosol] => H+ [extracellular] + Sulfate [extracellular]. (reversible), encoded by unknown gene.
- Urea [extracellular] => Urea [cytosol]. T0070, encoded by unknown gene.
- Urea [cytosol] => Urea [extracellular]. (reversible), encoded by unknown gene.